One subsystem of AGORA2 Clostridioides difficile ATCC 43255, a genome-scale metabolic model of Clostridioides difficile ATCC 43255, version 2.01: 14 reactions and 23 genes.

1. N-Acetylneuraminate lyase, EC 4.1.3.3
   N-acetylneuraminate -> N-acetyl-D-mannosamine + Pyruvate  (cytosol)
   Genes: (UAB_RS0212410 or WP_009903105.1) or (UAB_RS0212410 or WP_009903105.1)

2. N-Acetyl-D-Mannosamine Kinase, EC 2.7.1.60
   N-acetyl-D-mannosamine + ATP -> N-acetyl-D-mannosamine 6-phosphate(2-) + ADP + proton  (cytosol)
   Genes: UAB_RS0212390

3. N-acetylmannosamine 6-phosphate epimerase, EC 5.1.3.9
   N-acetyl-D-mannosamine 6-phosphate(2-) <-> N-acetyl-D-glucosamine 6-phosphate(2-)  (cytosol)
   Genes: UAB_RS0212415 or KNZ77_RS10980

4. Phosphoacetylglucosamine Mutase, EC 5.4.2.3
   N-acetyl-D-glucosamine 6-phosphate(2-) <-> N-Acetyl-D-glucosamine 1-phosphate  (cytosol)
   Genes: UAB_RS0206760 or WP_003438158.1

5. UDP-N-Acetylglucosamine Diphosphorylase, EC 2.7.7.23
   N-Acetyl-D-glucosamine 1-phosphate + proton + UTP -> Diphosphate + UDP-N-acetyl-alpha-D-glucosamine(2-)  (cytosol)
   Genes: 499175.4.3134_5_4.peg

6. UDP-N-acetylglucosamine 2-epimerase, EC 5.1.3.14
   UDP-N-acetyl-alpha-D-glucosamine(2-) <-> UDP-N-acetyl-D-mannosamine  (cytosol)
   Genes: UAB_RS0205910 or WP_009902237.1

7. beta-1,4-N-acetylmannosaminyltransferase, EC 2.4.1.187
   UDP-N-acetyl-D-mannosamine + Undecaprenyl diphospho N-acetyl-glucosamine <-> N-Acetyl-beta-D-mannosaminyl-1,4-N-acetyl-D- glucosaminyldiphosphoundecaprenol + proton + UDP  (cytosol)

8. UDP-N-acetyl-D-glucosamine 2-epimerase (Hydrolysis), EC 3.2.1.183, 5.1.3.14, 5.1.3.7
   Water + UDP-N-acetyl-alpha-D-glucosamine(2-) <-> N-acetyl-D-mannosamine + proton + UDP  (cytosol)
   Genes: WP_009902237.1 or UAB_RS0205910

9. UDP-N-Acetylglucosamine 4-Epimerase, EC 5.1.3.7
   UDP-N-acetyl-alpha-D-glucosamine(2-) <-> UDP-N-acetyl-D-galactosamine(2-)  (cytosol)
   Genes: UAB_RS0214890 or galE or UAB_RS0216865

10. UDP-N-acetylglucosamine 1-carboxyvinyltransferase (EC 2.5.1.7)
   Phosphoenolpyruvate + UDP-N-acetyl-alpha-D-glucosamine(2-) <-> hydrogenphosphate + UDP-N-acetyl-3-O-(1-carboxyvinyl)-D-glucosamine  (cytosol)
   Genes: UAB_RS0201465 or murA

11. N-Acetylglucosamine-6-Phosphate Deacetylase, EC 3.5.1.25
   N-acetyl-D-glucosamine 6-phosphate(2-) + Water -> Acetate + D-Glucosamine 6-phosphate  (cytosol)
   Genes: WP_009902217.1 or WP_032506935.1 or UAB_RS0205790 or UAB_RS0218570

12. Glucosamine-6-Phosphate Deaminase, EC 3.5.99.6
   D-Glucosamine 6-phosphate + Water -> D-Fructose 6-phosphate + Ammonium  (cytosol)
   Genes: UAB_RS0205795 or nagB

13. Glutamine-Fructose-6-Phosphate Transaminase, EC 2.6.1.16
   D-Fructose 6-phosphate + L-glutamine -> D-Glucosamine 6-phosphate + L-glutamate  (cytosol)
   Genes: 499175.4.2934.peg or 499175.4.3411.peg

14. UDPglucosamine 4-epimerase
   UDP-glucosamine <-> UDP-galactosamine  (cytosol)
   Genes: UAB_RS0216865 or UAB_RS0214890 or galE

Genes: UAB_RS0206760, WP_003438158.1, UAB_RS0212410, WP_009903105.1, WP_009902217.1, WP_032506935.1, UAB_RS0205790, UAB_RS0218570, UAB_RS0212415, KNZ77_RS10980, UAB_RS0212390, UAB_RS0216865, UAB_RS0214890, galE, UAB_RS0205795, nagB, 499175.4.2934.peg, 499175.4.3411.peg, UAB_RS0205910, WP_009902237.1, UAB_RS0201465, murA, 499175.4.3134_5_4.peg

Subsystem: Aminosugar metabolism